One subsystem of Model Exported from COBRA Toolbox (emilpaulitz/PCM), a genome-scale metabolic model of an organism or community that the file does not name: 31 reactions and 60 genes.

1. ATPase_h, EC 3.6.3.14
   Adenosine 5-diphosphate [chloroplast] + Orthophosphate [chloroplast] + 4 H+, proton [thylakoidLumen] => H2O, water [chloroplast] + Adenosine 5-triphosphate [chloroplast] + 3 H+, proton [chloroplast]

2. ATPase (reversible), EC 3.6.3.14
   H2O, water [chloroplast] + Adenosine 5-triphosphate [chloroplast] + 3 H+, proton [chloroplast] => Adenosine 5-diphosphate [chloroplast] + Orthophosphate [chloroplast] + 4 H+, proton [thylakoidLumen]

3. ATP phosphohydrolase, EC 3.6.1.5, 3.6.1.8, 3.6.1.15, 3.6.1.-, 7.1.2.2
   H2O, water + Adenosine 5-triphosphate + 0.331164 prot_G00382 + 0.324491 prot_G01384 => Adenosine 5-diphosphate + Orthophosphate + H+, proton  (chloroplast)
   Genes: ATTsu_0_1G28500 and ATTsu_0_5G65020

4. ferredoxin---quinone oxidoreductase (H+-translocating); NDH-1L complex; 7.1.1.10, EC 7.1.1.-
   6 H+, proton [chloroplast] + 2 Reduced ferredoxin [chloroplast] + Plastoquinone-9 [chloroplast] + 3.21265 prot_G00076 [chloroplast] => 4 H+, proton [thylakoidLumen] + 2 Oxidized ferredoxin [chloroplast] + Plastoquinol-9 [chloroplast]
   Genes: ATTsu_0_1G22970
   Note: 10.7554/eLife.49305

5. photosystem I, EC 1.97.1.12
   Oxidized ferredoxin + Photon + Reduced plastocyanin + 0.0144818 prot_G00077 + 0.0102082 prot_G00132 + 0.00779213 prot_G00306 + 0.00905254 prot_G00321 + 0.0133628 prot_G00360 + 0.0090913 prot_G00365 + 0.0110078 prot_G00446 + 0.00900086 prot_G00594 + 0.0137037 prot_G01007 + 0.0110085 prot_G01496 + 0.0597409 prot_P56766 + 0.0591982 prot_P56767 + 0.00296727 prot_P56768 + 0.00359532 prot_P56769 + 0.00648722 prot_P62090 => Reduced ferredoxin + Oxidized plastocyanin  (chloroplast)
   Genes: ATTsu_0_1G12040 and ATTsu_0_1G17210 and ATTsu_0_1G37130 and ATTsu_0_1G38050 and ATTsu_0_1G47900 and ATTsu_0_1G51020 and ATTsu_0_2G20090 and ATTsu_0_2G45970 and ATTsu_0_4G19960 and ATTsu_0_5G62730 and AtCg00340 and AtCg00350 and AtCg00510 and AtCg00630 and AtCg01060

6. ferredoxin---quinone oxidoreductase (H+-translocating); NDH-1L complex; 7.1.1.10, EC 7.1.1.-
   6 H+, proton [chloroplast] + 2 Reduced ferredoxin [chloroplast] + Plastoquinone-9 [chloroplast] + 150.444 prot_G01004 [chloroplast] => 4 H+, proton [thylakoidLumen] + 2 Oxidized ferredoxin [chloroplast] + Plastoquinol-9 [chloroplast]
   Genes: ATTsu_0_4G46900
   Note: 10.7554/eLife.49305

7. photosystem I, EC 1.97.1.12
   Oxidized ferredoxin + Photon + Reduced plastocyanin + 0.0144818 prot_G00077 + 0.0102082 prot_G00132 + 0.00779213 prot_G00306 + 0.00905254 prot_G00321 + 0.0133628 prot_G00360 + 0.0110078 prot_G00446 + 0.00900086 prot_G00594 + 0.00904034 prot_G00799 + 0.0137037 prot_G01007 + 0.0110085 prot_G01496 + 0.0597409 prot_P56766 + 0.0591982 prot_P56767 + 0.00296727 prot_P56768 + 0.00359532 prot_P56769 + 0.00648722 prot_P62090 => Reduced ferredoxin + Oxidized plastocyanin  (chloroplast)
   Genes: ATTsu_0_1G12040 and ATTsu_0_1G17210 and ATTsu_0_1G37130 and ATTsu_0_1G38050 and ATTsu_0_1G51020 and ATTsu_0_2G20090 and ATTsu_0_2G45970 and ATTsu_0_3G25340 and ATTsu_0_4G19960 and ATTsu_0_5G62730 and AtCg00340 and AtCg00350 and AtCg00510 and AtCg00630 and AtCg01060

8. ferredoxin---quinone oxidoreductase (H+-translocating); NDH-1L complex; 7.1.1.10, EC 7.1.1.-
   6 H+, proton [chloroplast] + 2 Reduced ferredoxin [chloroplast] + Plastoquinone-9 [chloroplast] + 0.074558 prot_G01258 [chloroplast] => 4 H+, proton [thylakoidLumen] + 2 Oxidized ferredoxin [chloroplast] + Plastoquinol-9 [chloroplast]
   Genes: ATTsu_0_5G20980
   Note: 10.7554/eLife.49305

9. photosystem I, EC 1.97.1.12
   Oxidized ferredoxin + Photon + Reduced plastocyanin + 0.0144818 prot_G00077 + 0.0102082 prot_G00132 + 0.00779213 prot_G00306 + 0.00905254 prot_G00321 + 0.0133628 prot_G00360 + 0.0090913 prot_G00365 + 0.0110078 prot_G00446 + 0.0137037 prot_G01007 + 0.00888745 prot_G01021 + 0.0110085 prot_G01496 + 0.0597409 prot_P56766 + 0.0591982 prot_P56767 + 0.00296727 prot_P56768 + 0.00359532 prot_P56769 + 0.00648722 prot_P62090 => Reduced ferredoxin + Oxidized plastocyanin  (chloroplast)
   Genes: ATTsu_0_1G12040 and ATTsu_0_1G17210 and ATTsu_0_1G37130 and ATTsu_0_1G38050 and ATTsu_0_1G47900 and ATTsu_0_1G51020 and ATTsu_0_2G45970 and ATTsu_0_4G19960 and ATTsu_0_4G36070 and ATTsu_0_5G62730 and AtCg00340 and AtCg00350 and AtCg00510 and AtCg00630 and AtCg01060

10. ferredoxin---quinone oxidoreductase (H+-translocating); NDH-1L complex; 7.1.1.10, EC 7.1.1.-
   6 H+, proton [chloroplast] + 2 Reduced ferredoxin [chloroplast] + Plastoquinone-9 [chloroplast] + 3.03753 prot_G01260 [chloroplast] => 4 H+, proton [thylakoidLumen] + 2 Oxidized ferredoxin [chloroplast] + Plastoquinol-9 [chloroplast]
   Genes: ATTsu_0_5G43130
   Note: 10.7554/eLife.49305

11. photosystem I, EC 1.97.1.12
   Oxidized ferredoxin + Photon + Reduced plastocyanin + 0.0144818 prot_G00077 + 0.0102082 prot_G00132 + 0.00779213 prot_G00306 + 0.00905254 prot_G00321 + 0.0090913 prot_G00365 + 0.0110078 prot_G00446 + 0.00900086 prot_G00594 + 0.0137037 prot_G01007 + 0.01352 prot_G01145 + 0.0110085 prot_G01496 + 0.0597409 prot_P56766 + 0.0591982 prot_P56767 + 0.00296727 prot_P56768 + 0.00359532 prot_P56769 + 0.00648722 prot_P62090 => Reduced ferredoxin + Oxidized plastocyanin  (chloroplast)
   Genes: ATTsu_0_1G17210 and ATTsu_0_1G37130 and ATTsu_0_1G38050 and ATTsu_0_1G47900 and ATTsu_0_1G51020 and ATTsu_0_2G20090 and ATTsu_0_2G45970 and ATTsu_0_4G13010 and ATTsu_0_4G19960 and ATTsu_0_5G62730 and AtCg00340 and AtCg00350 and AtCg00510 and AtCg00630 and AtCg01060

12. ferredoxin---quinone oxidoreductase (H+-translocating); NDH-1L complex; 7.1.1.10, EC 7.1.1.-
   6 H+, proton [chloroplast] + 2 Reduced ferredoxin [chloroplast] + Plastoquinone-9 [chloroplast] + 7.74289 prot_G01483 [chloroplast] => 4 H+, proton [thylakoidLumen] + 2 Oxidized ferredoxin [chloroplast] + Plastoquinol-9 [chloroplast]
   Genes: ATTsu_0_5G57070
   Note: 10.7554/eLife.49305

13. photosystem I, EC 1.97.1.12
   Oxidized ferredoxin + Photon + Reduced plastocyanin + 0.0144818 prot_G00077 + 0.0102082 prot_G00132 + 0.00779213 prot_G00306 + 0.00905254 prot_G00321 + 0.0133628 prot_G00360 + 0.0110078 prot_G00446 + 0.00904034 prot_G00799 + 0.0137037 prot_G01007 + 0.00888745 prot_G01021 + 0.0110085 prot_G01496 + 0.0597409 prot_P56766 + 0.0591982 prot_P56767 + 0.00296727 prot_P56768 + 0.00359532 prot_P56769 + 0.00648722 prot_P62090 => Reduced ferredoxin + Oxidized plastocyanin  (chloroplast)
   Genes: ATTsu_0_1G12040 and ATTsu_0_1G17210 and ATTsu_0_1G37130 and ATTsu_0_1G38050 and ATTsu_0_1G51020 and ATTsu_0_2G45970 and ATTsu_0_3G25340 and ATTsu_0_4G19960 and ATTsu_0_4G36070 and ATTsu_0_5G62730 and AtCg00340 and AtCg00350 and AtCg00510 and AtCg00630 and AtCg01060

14. ferredoxin---quinone oxidoreductase (H+-translocating); NDH-1L complex; 7.1.1.10, EC 7.1.1.-
   6 H+, proton [chloroplast] + 2 Reduced ferredoxin [chloroplast] + Plastoquinone-9 [chloroplast] + 8.33939 prot_G00042 [chloroplast] => 4 H+, proton [thylakoidLumen] + 2 Oxidized ferredoxin [chloroplast] + Plastoquinol-9 [chloroplast]
   Genes: ATTsu_0_1G24760
   Note: 10.7554/eLife.49305

15. photosystem I, EC 1.97.1.12
   Oxidized ferredoxin + Photon + Reduced plastocyanin + 0.0144818 prot_G00077 + 0.0102082 prot_G00132 + 0.00779213 prot_G00306 + 0.00905254 prot_G00321 + 0.0110078 prot_G00446 + 0.00900086 prot_G00594 + 0.00904034 prot_G00799 + 0.0137037 prot_G01007 + 0.01352 prot_G01145 + 0.0110085 prot_G01496 + 0.0597409 prot_P56766 + 0.0591982 prot_P56767 + 0.00296727 prot_P56768 + 0.00359532 prot_P56769 + 0.00648722 prot_P62090 => Reduced ferredoxin + Oxidized plastocyanin  (chloroplast)
   Genes: ATTsu_0_1G17210 and ATTsu_0_1G37130 and ATTsu_0_1G38050 and ATTsu_0_1G51020 and ATTsu_0_2G20090 and ATTsu_0_2G45970 and ATTsu_0_3G25340 and ATTsu_0_4G13010 and ATTsu_0_4G19960 and ATTsu_0_5G62730 and AtCg00340 and AtCg00350 and AtCg00510 and AtCg00630 and AtCg01060

16. ferredoxin---quinone oxidoreductase (H+-translocating); NDH-1L complex; 7.1.1.10, EC 7.1.1.-
   6 H+, proton [chloroplast] + 2 Reduced ferredoxin [chloroplast] + Plastoquinone-9 [chloroplast] + 2.27888 prot_G00195 [chloroplast] => 4 H+, proton [thylakoidLumen] + 2 Oxidized ferredoxin [chloroplast] + Plastoquinol-9 [chloroplast]
   Genes: ATTsu_0_1G27350
   Note: 10.7554/eLife.49305

17. photosystem I, EC 1.97.1.12
   Oxidized ferredoxin + Photon + Reduced plastocyanin + 0.0144818 prot_G00077 + 0.0102082 prot_G00132 + 0.00779213 prot_G00306 + 0.00905254 prot_G00321 + 0.0090913 prot_G00365 + 0.0110078 prot_G00446 + 0.0137037 prot_G01007 + 0.00888745 prot_G01021 + 0.01352 prot_G01145 + 0.0110085 prot_G01496 + 0.0597409 prot_P56766 + 0.0591982 prot_P56767 + 0.00296727 prot_P56768 + 0.00359532 prot_P56769 + 0.00648722 prot_P62090 => Reduced ferredoxin + Oxidized plastocyanin  (chloroplast)
   Genes: ATTsu_0_1G17210 and ATTsu_0_1G37130 and ATTsu_0_1G38050 and ATTsu_0_1G47900 and ATTsu_0_1G51020 and ATTsu_0_2G45970 and ATTsu_0_4G13010 and ATTsu_0_4G19960 and ATTsu_0_4G36070 and ATTsu_0_5G62730 and AtCg00340 and AtCg00350 and AtCg00510 and AtCg00630 and AtCg01060

18. ferredoxin---quinone oxidoreductase (H+-translocating); NDH-1L complex; 7.1.1.10, EC 7.1.1.-
   6 H+, proton [chloroplast] + 2 Reduced ferredoxin [chloroplast] + Plastoquinone-9 [chloroplast] + 803.255 prot_G00088 [chloroplast] => 4 H+, proton [thylakoidLumen] + 2 Oxidized ferredoxin [chloroplast] + Plastoquinol-9 [chloroplast]
   Genes: ATTsu_0_1G63440
   Note: 10.7554/eLife.49305

19. photosystem I, EC 1.97.1.12
   Oxidized ferredoxin + Photon + Reduced plastocyanin + 0.0144818 prot_G00077 + 0.0102082 prot_G00132 + 0.00779213 prot_G00306 + 0.00905254 prot_G00321 + 0.0110078 prot_G00446 + 0.00904034 prot_G00799 + 0.0137037 prot_G01007 + 0.00888745 prot_G01021 + 0.01352 prot_G01145 + 0.0110085 prot_G01496 + 0.0597409 prot_P56766 + 0.0591982 prot_P56767 + 0.00296727 prot_P56768 + 0.00359532 prot_P56769 + 0.00648722 prot_P62090 => Reduced ferredoxin + Oxidized plastocyanin  (chloroplast)
   Genes: ATTsu_0_1G17210 and ATTsu_0_1G37130 and ATTsu_0_1G38050 and ATTsu_0_1G51020 and ATTsu_0_2G45970 and ATTsu_0_3G25340 and ATTsu_0_4G13010 and ATTsu_0_4G19960 and ATTsu_0_4G36070 and ATTsu_0_5G62730 and AtCg00340 and AtCg00350 and AtCg00510 and AtCg00630 and AtCg01060

20. ferredoxin---quinone oxidoreductase (H+-translocating); NDH-1L complex; 7.1.1.10, EC 7.1.1.-
   6 H+, proton [chloroplast] + 2 Reduced ferredoxin [chloroplast] + Plastoquinone-9 [chloroplast] + 161.198 prot_G00012 [chloroplast] => 4 H+, proton [thylakoidLumen] + 2 Oxidized ferredoxin [chloroplast] + Plastoquinol-9 [chloroplast]
   Genes: ATTsu_0_1G67350
   Note: 10.7554/eLife.49305

21. Ferredoxin:NADP+ oxidoreductase (reversible), EC 1.18.1.2
   NADPH + 2 Oxidized ferredoxin + 0.127756 prot_G00382 + 0.125181 prot_G01384 => NADP+ + H+, proton + 2 Reduced ferredoxin  (chloroplast)
   Genes: ATTsu_0_1G28500 and ATTsu_0_5G65020

22. ferredoxin---quinone oxidoreductase (H+-translocating); NDH-1L complex; 7.1.1.10, EC 7.1.1.-
   6 H+, proton [chloroplast] + 2 Reduced ferredoxin [chloroplast] + Plastoquinone-9 [chloroplast] + 95.7974 prot_G00651 [chloroplast] => 4 H+, proton [thylakoidLumen] + 2 Oxidized ferredoxin [chloroplast] + Plastoquinol-9 [chloroplast]
   Genes: ATTsu_0_2G38530
   Note: 10.7554/eLife.49305

23. Plastoquinol:oxidized-plastocyanin oxidoreductase, EC 7.1.1.6
   2 H+, proton [chloroplast] + 2 Oxidized plastocyanin [chloroplast] + Plastoquinol-9 [chloroplast] + 0.475146 prot_G01000 [chloroplast] => 4 H+, proton [thylakoidLumen] + 2 Reduced plastocyanin [chloroplast] + Plastoquinone-9 [chloroplast]
   Genes: ATTsu_0_4G13560

24. ferredoxin---quinone oxidoreductase (H+-translocating); NDH-1L complex; 7.1.1.10, EC 7.1.1.-
   6 H+, proton [chloroplast] + 2 Reduced ferredoxin [chloroplast] + Plastoquinone-9 [chloroplast] + 3.88277 prot_G00874 [chloroplast] => 4 H+, proton [thylakoidLumen] + 2 Oxidized ferredoxin [chloroplast] + Plastoquinol-9 [chloroplast]
   Genes: ATTsu_0_3G10510
   Note: 10.7554/eLife.49305

25. ferredoxin---quinone oxidoreductase (H+-translocating); NDH-1L complex; 7.1.1.10, EC 7.1.1.-
   6 H+, proton [chloroplast] + 2 Reduced ferredoxin [chloroplast] + Plastoquinone-9 [chloroplast] + 0.182257 prot_G00672 [chloroplast] => 4 H+, proton [thylakoidLumen] + 2 Oxidized ferredoxin [chloroplast] + Plastoquinol-9 [chloroplast]
   Genes: ATTsu_0_3G25460
   Note: 10.7554/eLife.49305

26. ferredoxin---quinone oxidoreductase (H+-translocating); NDH-1L complex; 7.1.1.10, EC 7.1.1.-
   6 H+, proton [chloroplast] + 2 Reduced ferredoxin [chloroplast] + Plastoquinone-9 [chloroplast] + 13.7115 prot_G01185 [chloroplast] => 4 H+, proton [thylakoidLumen] + 2 Oxidized ferredoxin [chloroplast] + Plastoquinol-9 [chloroplast]
   Genes: ATTsu_0_4G45180
   Note: 10.7554/eLife.49305

27. photosystem II, EC 1.10.3.9
   2 H2O, water [chloroplast] + 4 H+, proton [chloroplast] + 4 Photon [chloroplast] + 2 Plastoquinone-9 [chloroplast] + 0.00851752 prot_G00127 [chloroplast] + 0.00847227 prot_G00139 [chloroplast] + 0.0043989 prot_G00335 [chloroplast] + 0.00585607 prot_G00359 [chloroplast] + 0.00411388 prot_G00534 [chloroplast] + 0.00354605 prot_G00611 [chloroplast] + 0.0105903 prot_G00824 [chloroplast] + 0.00334461 prot_G00825 [chloroplast] + 0.00747528 prot_G01100 [chloroplast] + 0.0144323 prot_P56761 [chloroplast] + 0.0204497 prot_P56777 [chloroplast] + 0.0189283 prot_P56778 [chloroplast] + 0.00342562 prot_P56779 [chloroplast] + 0.00281071 prot_P56780 [chloroplast] + 0.00150243 prot_P56781 [chloroplast] + 0.0025454 prot_P56782 [chloroplast] + 0.00239724 prot_P56790 [chloroplast] + 0.00163125 prot_P60129 [chloroplast] + 0.00139477 prot_P61839 [chloroplast] + 0.00161446 prot_P62095 [chloroplast] + 0.00152104 prot_P62100 [chloroplast] + 0.00138054 prot_P62109 [chloroplast] + 0.00172321 prot_P62113 [chloroplast] + 0.0142094 prot_P83755 [chloroplast] => O2, oxygen [chloroplast] + 4 H+, proton [thylakoidLumen] + 2 Plastoquinol-9 [chloroplast]
   Genes: ATTsu_0_1G15550 and ATTsu_0_1G42830 and ATTsu_0_1G60480 and ATTsu_0_1G71240 and ATTsu_0_2G13870 and ATTsu_0_2G29840 and ATTsu_0_3G30400 and ATTsu_0_3G46560 and ATTsu_0_4G14180 and AtCg00020 and AtCg00070 and AtCg00080 and AtCg00220 and AtCg00270 and AtCg00280 and AtCg00300 and AtCg00550 and AtCg00560 and AtCg00570 and AtCg00580 and AtCg00680 and AtCg00690 and AtCg00700 and AtCg00710

28. photosystem II, EC 1.10.3.9
   2 H2O, water [chloroplast] + 4 H+, proton [chloroplast] + 4 Photon [chloroplast] + 2 Plastoquinone-9 [chloroplast] + 0.00851752 prot_G00127 [chloroplast] + 0.00847227 prot_G00139 [chloroplast] + 0.0043989 prot_G00335 [chloroplast] + 0.00585607 prot_G00359 [chloroplast] + 0.00411388 prot_G00534 [chloroplast] + 0.00354605 prot_G00611 [chloroplast] + 0.0105903 prot_G00824 [chloroplast] + 0.00334461 prot_G00825 [chloroplast] + 0.00722895 prot_G01121 [chloroplast] + 0.0144323 prot_P56761 [chloroplast] + 0.0204497 prot_P56777 [chloroplast] + 0.0189283 prot_P56778 [chloroplast] + 0.00342562 prot_P56779 [chloroplast] + 0.00281071 prot_P56780 [chloroplast] + 0.00150243 prot_P56781 [chloroplast] + 0.0025454 prot_P56782 [chloroplast] + 0.00239724 prot_P56790 [chloroplast] + 0.00163125 prot_P60129 [chloroplast] + 0.00139477 prot_P61839 [chloroplast] + 0.00161446 prot_P62095 [chloroplast] + 0.00152104 prot_P62100 [chloroplast] + 0.00138054 prot_P62109 [chloroplast] + 0.00172321 prot_P62113 [chloroplast] + 0.0142094 prot_P83755 [chloroplast] => O2, oxygen [chloroplast] + 4 H+, proton [thylakoidLumen] + 2 Plastoquinol-9 [chloroplast]
   Genes: ATTsu_0_1G15550 and ATTsu_0_1G42830 and ATTsu_0_1G60480 and ATTsu_0_1G71240 and ATTsu_0_2G13870 and ATTsu_0_2G29840 and ATTsu_0_3G30400 and ATTsu_0_3G46560 and ATTsu_0_4G28510 and AtCg00020 and AtCg00070 and AtCg00080 and AtCg00220 and AtCg00270 and AtCg00280 and AtCg00300 and AtCg00550 and AtCg00560 and AtCg00570 and AtCg00580 and AtCg00680 and AtCg00690 and AtCg00700 and AtCg00710

29. photosystem II, EC 1.10.3.9
   2 H2O, water [chloroplast] + 4 H+, proton [chloroplast] + 4 Photon [chloroplast] + 2 Plastoquinone-9 [chloroplast] + 0.00851752 prot_G00127 [chloroplast] + 0.00847227 prot_G00139 [chloroplast] + 0.0043989 prot_G00335 [chloroplast] + 0.00585607 prot_G00359 [chloroplast] + 0.00411388 prot_G00534 [chloroplast] + 0.00354605 prot_G00611 [chloroplast] + 0.00334461 prot_G00825 [chloroplast] + 0.00747528 prot_G01100 [chloroplast] + 0.0106338 prot_G01245 [chloroplast] + 0.0144323 prot_P56761 [chloroplast] + 0.0204497 prot_P56777 [chloroplast] + 0.0189283 prot_P56778 [chloroplast] + 0.00342562 prot_P56779 [chloroplast] + 0.00281071 prot_P56780 [chloroplast] + 0.00150243 prot_P56781 [chloroplast] + 0.0025454 prot_P56782 [chloroplast] + 0.00239724 prot_P56790 [chloroplast] + 0.00163125 prot_P60129 [chloroplast] + 0.00139477 prot_P61839 [chloroplast] + 0.00161446 prot_P62095 [chloroplast] + 0.00152104 prot_P62100 [chloroplast] + 0.00138054 prot_P62109 [chloroplast] + 0.00172321 prot_P62113 [chloroplast] + 0.0142094 prot_P83755 [chloroplast] => O2, oxygen [chloroplast] + 4 H+, proton [thylakoidLumen] + 2 Plastoquinol-9 [chloroplast]
   Genes: ATTsu_0_1G15550 and ATTsu_0_1G42830 and ATTsu_0_1G60480 and ATTsu_0_1G71240 and ATTsu_0_2G13870 and ATTsu_0_2G29840 and ATTsu_0_3G30400 and ATTsu_0_4G14180 and ATTsu_0_5G65370 and AtCg00020 and AtCg00070 and AtCg00080 and AtCg00220 and AtCg00270 and AtCg00280 and AtCg00300 and AtCg00550 and AtCg00560 and AtCg00570 and AtCg00580 and AtCg00680 and AtCg00690 and AtCg00700 and AtCg00710

30. photosystem II, EC 1.10.3.9
   2 H2O, water [chloroplast] + 4 H+, proton [chloroplast] + 4 Photon [chloroplast] + 2 Plastoquinone-9 [chloroplast] + 0.00851752 prot_G00127 [chloroplast] + 0.00847227 prot_G00139 [chloroplast] + 0.0043989 prot_G00335 [chloroplast] + 0.00585607 prot_G00359 [chloroplast] + 0.00411388 prot_G00534 [chloroplast] + 0.00354605 prot_G00611 [chloroplast] + 0.00334461 prot_G00825 [chloroplast] + 0.00722895 prot_G01121 [chloroplast] + 0.0106338 prot_G01245 [chloroplast] + 0.0144323 prot_P56761 [chloroplast] + 0.0204497 prot_P56777 [chloroplast] + 0.0189283 prot_P56778 [chloroplast] + 0.00342562 prot_P56779 [chloroplast] + 0.00281071 prot_P56780 [chloroplast] + 0.00150243 prot_P56781 [chloroplast] + 0.0025454 prot_P56782 [chloroplast] + 0.00239724 prot_P56790 [chloroplast] + 0.00163125 prot_P60129 [chloroplast] + 0.00139477 prot_P61839 [chloroplast] + 0.00161446 prot_P62095 [chloroplast] + 0.00152104 prot_P62100 [chloroplast] + 0.00138054 prot_P62109 [chloroplast] + 0.00172321 prot_P62113 [chloroplast] + 0.0142094 prot_P83755 [chloroplast] => O2, oxygen [chloroplast] + 4 H+, proton [thylakoidLumen] + 2 Plastoquinol-9 [chloroplast]
   Genes: ATTsu_0_1G15550 and ATTsu_0_1G42830 and ATTsu_0_1G60480 and ATTsu_0_1G71240 and ATTsu_0_2G13870 and ATTsu_0_2G29840 and ATTsu_0_3G30400 and ATTsu_0_4G28510 and ATTsu_0_5G65370 and AtCg00020 and AtCg00070 and AtCg00080 and AtCg00220 and AtCg00270 and AtCg00280 and AtCg00300 and AtCg00550 and AtCg00560 and AtCg00570 and AtCg00580 and AtCg00680 and AtCg00690 and AtCg00700 and AtCg00710

31. Ferredoxin:NADP+ oxidoreductase, EC 1.18.1.2
   NADP+ + H+, proton + 2 Reduced ferredoxin + 0.0159694 prot_G00382 + 0.0156477 prot_G01384 => NADPH + 2 Oxidized ferredoxin  (chloroplast)
   Genes: ATTsu_0_1G28500 and ATTsu_0_5G65020

Genes: ATTsu_0_1G22970, ATTsu_0_4G46900, ATTsu_0_5G20980, ATTsu_0_5G43130, ATTsu_0_5G57070, ATTsu_0_1G24760, ATTsu_0_1G27350, ATTsu_0_1G63440, ATTsu_0_1G67350, ATTsu_0_2G38530, ATTsu_0_3G10510, ATTsu_0_3G25460, ATTsu_0_4G45180, ATTsu_0_1G28500, ATTsu_0_5G65020, ATTsu_0_1G15550, ATTsu_0_1G42830, ATTsu_0_1G60480, ATTsu_0_1G71240, ATTsu_0_2G13870, ATTsu_0_2G29840, ATTsu_0_3G30400, ATTsu_0_3G46560, ATTsu_0_4G14180, AtCg00020, AtCg00070, AtCg00080, AtCg00220, AtCg00270, AtCg00280, AtCg00300, AtCg00550, AtCg00560, AtCg00570, AtCg00580, AtCg00680, AtCg00690, AtCg00700, AtCg00710, ATTsu_0_4G28510, ATTsu_0_5G65370, ATTsu_0_1G12040, ATTsu_0_1G17210, ATTsu_0_1G37130, ATTsu_0_1G38050, ATTsu_0_1G47900, ATTsu_0_1G51020, ATTsu_0_2G20090, ATTsu_0_2G45970, ATTsu_0_4G19960, ATTsu_0_5G62730, AtCg00340, AtCg00350, AtCg00510, AtCg00630, AtCg01060, ATTsu_0_3G25340, ATTsu_0_4G36070, ATTsu_0_4G13010, ATTsu_0_4G13560

Subsystem: Lightreactions